908612.0 (lanl/friendlyNets): Transport
Organism: Alistipes sp. HGB5
83 reactions and 64 genes.
The model file names no subsystems; reactions are grouped by the subsystem or pathway that their identifiers have in BiGG, VMH, KEGG or MetaCyc, so a group may be only a fragment of its pathway.

reaction | equation | compartment | EC | gene rule | PMID
rxn05318_c0: ADNt2r | H+ [extracellular space] + Adenosine [extracellular space] <=> Adenosine [cytosol] + H+ [cytosol] | several | - | EFR56783.1 | -
rxn05667_c0: Urea transport via facilitate diffusion | Urea [extracellular space] <=> Urea [cytosol] | several | - | EFR58238.1 | -
rxn08734_c0: hydrogenase (ubiquinone-8: 2 protons) (periplasm) | H2 [cytosol] + Ubiquinone-8 [cytosol] + 2 H+ [cytosol] => Ubiquinol-8 [cytosol] + 2 H+ [extracellular space] | several | 1.18.99.1 | EFR58911.1 | -
rxn10344_c0: Lead (Pb+2) ABC transporter | Pb [cytosol] + H2O [cytosol] + ATP [cytosol] => Pb [extracellular space] + ADP [cytosol] + Phosphate [cytosol] + H+ [cytosol] | several | - | EFR57614.1 | -
rxn08376_c0: deoxyuridine transport in via proton symport (periplasm) | Deoxyuridine [extracellular space] + H+ [extracellular space] <=> Deoxyuridine [cytosol] + H+ [cytosol] | several | - | EFR56783.1 | -
rxn11268_c0: phosphate ABC transporter permease protein | PPi [cytosol] + H+ [cytosol] => PPi [extracellular space] + H+ [extracellular space] | several | - | EFR57770.1 or EFR58500.1 | -
rxn05647_c0: salicin transport via PEP:Pyr PTS | Salicin [extracellular space] + Phosphoenolpyruvate [cytosol] <=> Salicin-6P [cytosol] + Pyruvate [cytosol] | several | - | EFR58654.1 | -
rxn05569_c0: D-glucosamine transport via PEP:Pyr PTS | GLUM [extracellular space] + Phosphoenolpyruvate [cytosol] <=> D-Glucosamine phosphate [cytosol] + Pyruvate [cytosol] | several | - | EFR58654.1 | -
rxn05560_c0: D-fructose transport via PEP:Pyr PTS | D-Fructose [extracellular space] + Phosphoenolpyruvate [cytosol] <=> D-fructose-1-phosphate [cytosol] + Pyruvate [cytosol] | several | - | EFR58654.1 | -
rxn05617_c0: mannitol transport via PEP:Pyr PTS | D-Mannitol [extracellular space] + Phosphoenolpyruvate [cytosol] <=> D-mannitol-1-phosphate [cytosol] + Pyruvate [cytosol] | several | - | EFR58654.1 or EFR58658.1 or EFR58658.1 or EFR58658.1 | -
rxn05607_c0: maltose transport via PEP:Pyr PTS | Maltose [extracellular space] + Phosphoenolpyruvate [cytosol] <=> maltose-6-phosphate [cytosol] + Pyruvate [cytosol] | several | - | EFR58654.1 | -
rxn05655_c0: sucrose transport via PEP:Pyr PTS | Sucrose [extracellular space] + Phosphoenolpyruvate [cytosol] <=> 6-Phosphosucrose [cytosol] + Pyruvate [cytosol] | several | - | EFR58654.1 | -
rxn05567_c0: Galactitol transport via PEP:Pyr PTS | Dulcose [extracellular space] + Phosphoenolpyruvate [cytosol] <=> Galactitol 1-phosphate [cytosol] + Pyruvate [cytosol] | several | - | EFR58654.1 | -
rxn05485_c0: N-Acetyl-D-glucosamine transport via PEP:Pyr PTS | N-Acetyl-D-glucosamine [extracellular space] + Phosphoenolpyruvate [cytosol] <=> Pyruvate [cytosol] + N-Acetyl-D-glucosamine 6-phosphate [cytosol] | several | - | EFR58654.1 | -
rxn05501_c0: arbutin transport via PEP:Pyr PTS | Ursin [extracellular space] + Phosphoenolpyruvate [cytosol] <=> Arbutin-6P [cytosol] + Pyruvate [cytosol] | several | - | EFR58654.1 | -
rxn09242_c0: D-sorbitol transport via PEP:Pyr PTS (periplasm) | Sorbitol [extracellular space] + Phosphoenolpyruvate [cytosol] <=> Sorbitol 6-phosphate [cytosol] + Pyruvate [cytosol] | several | - | EFR58654.1 | -
rxn05610_c0: D-mannose transport via PEP:Pyr PTS | D-Mannose [extracellular space] + Phosphoenolpyruvate [cytosol] <=> D-mannose-6-phosphate [cytosol] + Pyruvate [cytosol] | several | - | EFR58654.1 | -
rxn05226_c0: D-glucose transport via PEP:Pyr PTS | D-Glucose [extracellular space] + Phosphoenolpyruvate [cytosol] <=> D-glucose-6-phosphate [cytosol] + Pyruvate [cytosol] | several | - | EFR58654.1 | -
rxn02005_c0: trehalose transport via PEP:Pyr PTS | TRHL [extracellular space] + Phosphoenolpyruvate [cytosol] <=> Trehalose 6-phosphate [cytosol] + Pyruvate [cytosol] | several | - | EFR58654.1 | -
rxn05516_c0: Cadmium-translocating P-type ATPase | Cd2+ [cytosol] + H2O [cytosol] + ATP [cytosol] => Cd2+ [extracellular space] + ADP [cytosol] + Phosphate [cytosol] + H+ [cytosol] | several | 3.6.3.3, 3.6.3.46, 3.A.3.-.- | EFR57614.1 | -
rxn05517_c0: cadminum transport out via antiport | H+ [extracellular space] + K+ [extracellular space] + Cd2+ [cytosol] <=> H+ [cytosol] + K+ [cytosol] + Cd2+ [extracellular space] | several | - | EFR58419.1 | -
rxn08192_c0: Cob(1)alamin transport via ABC system (periplasm) | Cbl [extracellular space] + H2O [cytosol] + ATP [cytosol] => Cbl [cytosol] + ADP [cytosol] + Phosphate [cytosol] + H+ [cytosol] | several | 3.6.3.33 | EFR58616.1 or EFR56578.1 or EFR58609.1 or EFR56580.1 or EFR56561.1 or EFR57077.1 or EFR56670.1 or EFR57878.1 or EFR58611.1 or EFR58629.1 | -
rxn05316_c0: INSt2r | Inosine [extracellular space] + H+ [extracellular space] <=> H+ [cytosol] + Inosine [cytosol] | several | - | EFR56783.1 | -
rxn05198_c0: Transport of cytidine, extracellular | Cytidine [extracellular space] + H+ [extracellular space] <=> H+ [cytosol] + Cytidine [cytosol] | several | - | EFR56783.1 | -
rxn05514_c0: calcium transport in/out via proton antiporter | Ca2+ [cytosol] + H+ [extracellular space] <=> Ca2+ [extracellular space] + H+ [cytosol] | several | 2.A.19.-.- | EFR57918.1 | -
rxn05578_c0: glycerol-3-phosphate transport in via proton symport | Glycerol-3-phosphate [extracellular space] + H+ [extracellular space] <=> H+ [cytosol] + Glycerol-3-phosphate [cytosol] | several | - | EFR56462.1 or EFR58339.1 or EFR59149.1 or EFR57898.1 | -
rxn05200_c0: Transport of thymidine, extracellular | Thymidine [extracellular space] + H+ [extracellular space] <=> Thymidine [cytosol] + H+ [cytosol] | several | - | EFR56783.1 | -
rxn05526_c0: chromate transport out via proton antiport | chromate [cytosol] + H+ [extracellular space] <=> chromate [extracellular space] + H+ [cytosol] | several | 2.A.51.-.- | EFR56839.1 or EFR56792.1 | -
rxn05595_c0: potassium irreversible transport via proton symporter | K+ [extracellular space] + H+ [extracellular space] <=> K+ [cytosol] + H+ [cytosol] | several | 2.A.37.-.- | EFR57105.1 or EFR56633.1 | -
rxn05145_c0: phosphate-transporting ATPase | Phosphate [extracellular space] + H2O [cytosol] + ATP [cytosol] => ADP [cytosol] + 2 Phosphate [cytosol] + H+ [cytosol] | several | 3.6.3.27, 3.A.1.7.-, 7.3.2.1 | EFR56954.1 or EFR58687.1 or EFR56766.1 or EFR58376.1 or EFR57593.1 or EFR57433.1 | -
rxn10113_c0: cytochrome oxidase bo3 (ubiquinol-8: 2.5 protons) | 0.5 O2 [cytosol] + 2.5 H+ [cytosol] + Ubiquinol-8 [cytosol] => H2O [cytosol] + 2.5 H+ [extracellular space] + Ubiquinone-8 [cytosol] | several | - | (EFR58800.1 and EFR58911.1) or EFR57873.1 | -
rxn05317_c0: Transport of deoxyadenosine, extracellular | Deoxyadenosine [extracellular space] + H+ [extracellular space] <=> Deoxyadenosine [cytosol] + H+ [cytosol] | several | - | EFR56783.1 | -
rxn05199_c0: Uridine permease | Uridine [extracellular space] + H+ [extracellular space] <=> H+ [cytosol] + Uridine [cytosol] | several | - | EFR56783.1 | -
rxn05205_c0: Transport of deoxycytidine, extracellular | Deoxycytidine [extracellular space] + H+ [extracellular space] <=> H+ [cytosol] + Deoxycytidine [cytosol] | several | - | EFR56783.1 | -
rxn08628_c0: 4-aminobutyrate/glutamate antiport (periplasm) | L-Glutamate [extracellular space] + GABA [cytosol] <=> GABA [extracellular space] + L-Glutamate [cytosol] | several | - | EFR57463.1 | -
rxn05671_c0: D-xylose transport in via proton symport | Xylose [extracellular space] + H+ [extracellular space] <=> H+ [cytosol] + Xylose [cytosol] | several | - | EFR57295.1 or EFR58854.1 | -
rxn08323_c0: deoxyguanosine transport in via proton symport (periplasm) | Deoxyguanosine [extracellular space] + H+ [extracellular space] <=> H+ [cytosol] + Deoxyguanosine [cytosol] | several | - | EFR56783.1 | -
rxn05574_c0: D-glucuronate transport via proton symport, reversible | Glucuronate [extracellular space] + H+ [extracellular space] <=> Glucuronate [cytosol] + H+ [cytosol] | several | 2.A.1.14.- | EFR58162.1 | -
rxn10122_c0: NADH dehydrogenase (ubiquinone-8 & 3.5 protons) | NADH [cytosol] + 4.5 H+ [cytosol] + Ubiquinone-8 [cytosol] <=> NAD [cytosol] + 3.5 H+ [extracellular space] + Ubiquinol-8 [cytosol] | several | 1.6.5.3 | EFR56331.1 and EFR56360.1 and EFR56344.1 and EFR56351.1 and EFR56331.1 and EFR56339.1 and EFR56359.1 and EFR56355.1 and EFR56356.1 and EFR56328.1 and EFR56362.1 | -
rxn08343_c0: deoxyinosine transport in via proton symport (periplasm) | Deoxyinosine [extracellular space] + H+ [extracellular space] <=> Deoxyinosine [cytosol] + H+ [cytosol] | several | - | EFR56783.1 | -
rxn05673_c0: D-galacturonate transport via proton symport, reversible | D-Galacturonate [extracellular space] + H+ [extracellular space] <=> D-Galacturonate [cytosol] + H+ [cytosol] | several | 2.A.1.14.- | EFR58162.1 | -
rxn08475_c0: iron (II) transport via diffusion (extracellular to periplasm) | Fe2+ [cytosol] <=> Fe2+ [extracellular space] | several | - | EFR58676.1 | -
rxn05312_c0: Inorganic phosphate transporter | Phosphate [cytosol] + H+ [cytosol] => Phosphate [extracellular space] + H+ [extracellular space] | several | 2.A.20.-.- | EFR57770.1 or EFR58500.1 | -
rxn05209_c0: Proton sodium antiport | Na+ [extracellular space] + H+ [cytosol] <=> Na+ [cytosol] + H+ [extracellular space] | several | - | EFR58793.1 or EFR57349.1 or EFR58036.1 or EFR58793.1 or EFR57349.1 or EFR58036.1 or EFR58862.1 or EFR57918.1 or EFR57340.1 | -
rxn08241_c0: cobalt (Co+2) transport via diffusion (extracellular to periplasm) | Co2+ [cytosol] <=> Co2+ [extracellular space] | several | - | EFR56239.1 | -
rxn05204_c0: Guanosine ion-coupled transport | Guanosine [extracellular space] + H+ [extracellular space] <=> H+ [cytosol] + Guanosine [cytosol] | several | - | EFR56783.1 | -
rxn09001_c0: Nitrate reductase (Ubiquinol-8) (periplasm) | Nitrate [cytosol] + 2 H+ [cytosol] + Ubiquinol-8 [cytosol] => Nitrite [cytosol] + H2O [cytosol] + 2 H+ [extracellular space] + Ubiquinone-8 [cytosol] | several | 1.7.99.4 | EFR57224.1 | -
rxn14427_c0: Nitrate reductase cytochrome-c type (2 protons translocated) | Cytochrome-C-red [cytosol] + 3 H+ [extracellular space] + Nitrate [cytosol] <=> Cytochrome-C-ox [cytosol] + H2O [cytosol] + Nitrite [cytosol] | several | - | EFR57224.1 | -
rxn08715_c0: Mercury (Hg+2) ABC transporter (periplasm) | Hg2+ [cytosol] + H2O [cytosol] + ATP [cytosol] => Hg2+ [extracellular space] + ADP [cytosol] + Phosphate [cytosol] + H+ [cytosol] | several | - | EFR57614.1 | -
rxn08287_c0: cytochrome oxidase bd (menaquinol-8: 2 protons) (periplasm) | 0.5 O2 [cytosol] + 2 H+ [cytosol] + Menaquinol 8 [cytosol] => H2O [cytosol] + 2 H+ [extracellular space] + Menaquinone 8 [cytosol] | several | - | EFR58911.1 or EFR57873.1 or EFR58800.1 | -
rxn05187_c0: Vitamin ABC transport | Vitamin B12 [extracellular space] + H2O [cytosol] + ATP [cytosol] => Vitamin B12 [cytosol] + ADP [cytosol] + Phosphate [cytosol] + H+ [cytosol] | several | - | EFR58616.1 or EFR56578.1 or EFR58609.1 or EFR56580.1 or EFR56670.1 or EFR57878.1 or EFR58611.1 or EFR58629.1 | -
rxn05206_c0: Potassium uptake | K+ [extracellular space] <=> K+ [cytosol] | several | 1.A.1.-.- | EFR57364.1 | -
rxn05491_c0: adenine transport in via proton symport | Adenine [extracellular space] + H+ [extracellular space] <=> H+ [cytosol] + Adenine [cytosol] | several | - | EFR56783.1 | -
rxn08070_c0: Adenosylcobalamin transport via ABC system (periplasm) | Calomide [extracellular space] + H2O [cytosol] + ATP [cytosol] => ADP [cytosol] + Phosphate [cytosol] + H+ [cytosol] + Calomide [cytosol] | several | 3.6.3.33 | EFR58609.1 or EFR56580.1 or EFR56670.1 or EFR57878.1 or EFR58611.1 or EFR58629.1 or EFR58616.1 or EFR56578.1 | -
rxn05319_c0: H2Ot5 | H2O [cytosol] => H2O [extracellular space] | several | - | - | -
rxn05195_c0: ATP phosphohydrolase (ferric-ion-transporting) | fe3 [extracellular space] + H2O [cytosol] + ATP [cytosol] => ADP [cytosol] + Phosphate [cytosol] + H+ [cytosol] + fe3 [cytosol] | several | 3.6.3.30, 7.2.2.e | - | -
rxn05468_c0: O2 transport via diffusion | O2 [extracellular space] <=> O2 [cytosol] | several | - | - | -
rxn05467_c0: CO2 transporter via diffusion | CO2 [extracellular space] <=> CO2 [cytosol] | several | - | - | -
rxn05722_c0: Trimetaphosphate transport in via proton symport | H+ [extracellular space] + Thiamine phosphate [extracellular space] => H+ [cytosol] + Thiamine phosphate [cytosol] | several | - | - | -
rxn09689_c0: Transport of 7,8-diaminononanoate, extracellular | 7-8-Diaminononanoate [cytosol] + H+ [cytosol] => H+ [extracellular space] + 7-8-Diaminononanoate [extracellular space] | several | - | - | -
rxn13781_c0: Dephospho-CoA transporter | 2 H+ [extracellular space] + Dephospho-CoA [extracellular space] => 2 H+ [cytosol] + Dephospho-CoA [cytosol] | several | - | - | -
rxn05148_c0: Heme transport via ABC system | H2O [cytosol] + ATP [cytosol] + Heme [extracellular space] => ADP [cytosol] + Phosphate [cytosol] + Heme [cytosol] + H+ [cytosol] | several | - | - | -
rxn05663_c0: L-tryptophan transport in via proton symport | L-Tryptophan [extracellular space] + H+ [extracellular space] => L-Tryptophan [cytosol] + H+ [cytosol] | several | 2.A.3.1.- | - | -
rxn05618_c0: manganese transport in via proton symport | Mn2+ [extracellular space] + H+ [extracellular space] => Mn2+ [cytosol] + H+ [cytosol] | several | 2.A.55.-.- | - | -
rxn09701_c0: Transport of 8-amino-7-oxononanoate, extracellular | H+ [extracellular space] + 8-Amino-7-oxononanoate [extracellular space] => H+ [cytosol] + 8-Amino-7-oxononanoate [cytosol] | several | - | - | -
rxn05176_c0: thiosulfate transport via ABC system | H2O [cytosol] + ATP [cytosol] + H2S2O3 [extracellular space] => ADP [cytosol] + Phosphate [cytosol] + H+ [cytosol] + H2S2O3 [cytosol] | several | 3.6.3.25, 7.3.2.d | - | -
rxn05255_c0: folate transport via proton simport | H+ [extracellular space] + Folate [extracellular space] => H+ [cytosol] + Folate [cytosol] | several | - | - | -
rxn07917_c0: 1,2 diacylglycerol transport via flipping (periplasm to cytoplasm, n-C18:0) | 1,2-Diacyl-sn-glycerol dioctadecanoyl [extracellular space] => 1,2-Diacyl-sn-glycerol dioctadecanoyl [cytosol] | several | - | - | -
rxn18575_c0: ATP phosphohydrolase (disaccharide-importing) | H2O [cytosol] + ATP [cytosol] + Sucrose [extracellular space] => ADP [cytosol] + Phosphate [cytosol] + H+ [cytosol] + Sucrose [cytosol] | several | 3.6.3.18 | - | -
rxn10415_c0: L-cystine transport via ABC system | H2O [cytosol] + ATP [cytosol] + L-Cystine [extracellular space] => ADP [cytosol] + Phosphate [cytosol] + H+ [cytosol] + L-Cystine [cytosol] | several | 3.A.1.3.- | - | -
rxn08676_c0: Reduced glutathione via ABC system (periplasm) | H2O [cytosol] + ATP [cytosol] + GSH [extracellular space] => ADP [cytosol] + Phosphate [cytosol] + GSH [cytosol] + H+ [cytosol] | several | 7.4.2.i | - | -
rxn29260_c0: TRANS-RXNBWI-115525 | H+ [cytosol] + fe3 [extracellular space] => H+ [extracellular space] + fe3 [cytosol] | several | - | - | -
rxn10481_c0: Copper transport via ABC system | Cu2+ [extracellular space] + H2O [cytosol] + ATP [cytosol] => Cu2+ [cytosol] + ADP [cytosol] + Phosphate [cytosol] + H+ [cytosol] | several | - | EFR57614.1 | -
rxn05528_c0: Copper-transporting ATPase | H2O [cytosol] + ATP [cytosol] + Cu2+ [cytosol] => ADP [cytosol] + Phosphate [cytosol] + Cu2+ [extracellular space] + H+ [cytosol] | several | 3.6.3.-, 3.6.3.4, 3.A.3.-.- | EFR57614.1 | -
rxn05150_c0: zinc transport via ABC system | Zn2+ [extracellular space] + H2O [cytosol] + ATP [cytosol] => Zn2+ [cytosol] + ADP [cytosol] + Phosphate [cytosol] + H+ [cytosol] | several | 3.A.1.15.-, 7.2.2.s | EFR57125.1 or EFR57208.1 | -
rxn05315_c0: ZN2t4 | Zn2+ [cytosol] + H+ [extracellular space] + K+ [extracellular space] <=> Zn2+ [extracellular space] + H+ [cytosol] + K+ [cytosol] | several | - | EFR58419.1 | -
rxn05559_c0: formate transport in via proton symport | Formate [extracellular space] + H+ [extracellular space] <=> Formate [cytosol] + H+ [cytosol] | several | - | EFR58707.1 | -
rxn27362_c0: TRANS-RXN-213.ce | Oxalate [extracellular space] + Formate [cytosol] <=> Oxalate [cytosol] + Formate [extracellular space] | several | - | EFR57368.1 | -
rxn08234_c0: chloride (Cl-1) transport via diffusion (extracellular to periplasm) | Cl- [cytosol] <=> Cl- [extracellular space] | several | - | EFR56719.1 or EFR56719.1 | -
rxn08233_c0: Chloride/proton antiport | H+ [cytosol] + 2 Cl- [extracellular space] => H+ [extracellular space] + 2 Cl- [cytosol] | several | - | - | -
rxn05616_c0: magnesium transport in/out via permease (no H+) | Mg [cytosol] <=> Mg [extracellular space] | several | 1.A.35.-.- | EFR56239.1 | -
rxn08924_c0: Mg2+-importing ATPase | H2O [cytosol] + ATP [cytosol] + Mg [extracellular space] => ADP [cytosol] + Phosphate [cytosol] + H+ [cytosol] + Mg [cytosol] | several | 3.6.3.2, 7.2.2.m | - | -
rxn08921_c0: magnesium (Mg+2) transport in/out via proton antiport (periplasm) | 2 H+ [cytosol] + Mg [extracellular space] => 2 H+ [extracellular space] + Mg [cytosol] | several | - | - | -